AGORA 1.03 Stenotrophomonas rhizophila PCA13: Inositol phosphate metabolism
Organism: Stenotrophomonas rhizophila PCA13
3 reactions and 1 gene.

reaction | equation | compartment | EC | gene rule | PMID
MI1PP: Myo-Inositol 1-Phosphatase | H2O + 1D-myo-inositol 1-phosphate(2-) → myo-inositol + phosphate | cytosol | 3.1.3.25 | g.245260.CDS.1744 | -
MI3PP: Myo-Inositol 3-Phosphatase | H2O + 1D-myo-inositol 3-phosphate(2-) → myo-inositol + phosphate | cytosol | 3.1.3.25 | g.245260.CDS.1744 | -
MI4PP: Myo-Inositol 4-Phosphatase | H2O + 1D-myo-inositol 4-phosphate(2-) → myo-inositol + phosphate | cytosol | 3.1.3.25 | g.245260.CDS.1744 | -